# DNA replication - Helicobacter pylori UM032
KEGG pathway hpyr03030
Organism: Helicobacter pylori UM032 (Prokaryotes > Bacteria > Campylobacterota > Helicobacter)
Genes are placed on KEGG's reference pathway by orthology. The organism may not use every step.
Class: Genetic Information Processing > Replication and repair

## Genes
K747_03395: DNA polymerase III subunit epsilon [K02342; EC 2.7.7.7]
K747_03890: DNA polymerase III subunit alpha [K02337; EC 2.7.7.7]
K747_07785: DNA polymerase III subunits gamma and tau [K02343; EC 2.7.7.7]
K747_04870: DNA polymerase III subunit delta' [K02341; EC 2.7.7.7]
K747_04785: DNA polymerase III subunit delta [K02340; EC 2.7.7.7]
K747_06560: DNA polymerase III subunit beta [K02338; EC 2.7.7.7]
K747_08740: DNA helicase [K02314; EC 5.6.2.3]
K747_12515: DNA primase [K02316; EC 2.7.7.101]
K747_04800: single-stranded DNA-binding protein [K03111]
K747_13200: ribonuclease H [K03469; EC 3.1.26.4]
rnhB (K747_04405): ribonuclease HII [K03470; EC 3.1.26.4]
K747_13150: NAD-dependent DNA ligase LigA [K01972; EC 6.5.1.2]
